Path2Models BMID000000141758: genome-scale metabolic model of Bradyrhizobium sp. (strain BTAi1 / ATCC BAA-1182)
Generated automatically from KEGG and MetaCyc with the SuBliMinaL Toolbox for the Path2Models project (PMID 24180668). The file also holds 2644 placeholder transport steps without genes, one for each metabolite, which are not listed.

The model has 2719 reactions, 5225 metabolites and 3090 genes. Metabolites by compartment: intracellular 2596, extracellular 2596, biomass 33.
The model assigns no subsystems; reactions are grouped by the KEGG pathway of their KEGG reaction, so a group may be only a fragment of its pathway. Arrows are two-way because the pipeline did not curate directions.

Subsystems (reactions, genes):
- Reactions with no subsystem: 1028, 1212
- Purine metabolism: 87, 173
- Pyrimidine metabolism: 87, 91
- Porphyrin and chlorophyll metabolism: 72, 91
- Arginine and proline metabolism: 64, 173
- Pyruvate metabolism: 47, 119
- Fatty acid biosynthesis: 44, 47
- Benzoate degradation: 44, 91
- Cysteine and methionine metabolism: 43, 88
- Glycine, serine and threonine metabolism: 42, 116
- Aminobenzoate degradation: 42, 93
- Glycolysis / Gluconeogenesis: 40, 123
- Glyoxylate and dicarboxylate metabolism: 38, 122
- Methane metabolism: 37, 138
- Carbon fixation pathways in prokaryotes: 36, 117
- Pentose phosphate pathway: 35, 87
- Fatty acid degradation: 33, 116
- Glycerophospholipid metabolism: 33, 55
- Phenylalanine, tyrosine and tryptophan biosynthesis: 33, 51
- Amino sugar and nucleotide sugar metabolism: 32, 60
- Tyrosine metabolism: 32, 94
- Alanine, aspartate and glutamate metabolism: 31, 74
- Butanoate metabolism: 30, 100
- Nitrogen metabolism: 30, 82
- Starch and sucrose metabolism: 29, 39
- Valine, leucine and isoleucine degradation: 29, 69
- Ubiquinone and other terpenoid-quinone biosynthesis: 29, 34
- Chlorocyclohexane and chlorobenzene degradation: 29, 44
- Tryptophan metabolism: 28, 87
- Phenylalanine metabolism: 28, 99
- Propanoate metabolism: 27, 71
- Aminoacyl-tRNA biosynthesis: 27, 65
- One carbon pool by folate: 26, 25
- Folate biosynthesis: 26, 22
- Citrate cycle (TCA cycle): 25, 48
- Polycyclic aromatic hydrocarbon degradation: 25, 32
- Carotenoid biosynthesis: 25, 12
- Carbon fixation in photosynthetic organisms: 24, 85
- Glutathione metabolism: 24, 78
- Biosynthesis of unsaturated fatty acids: 24, 33
- Valine, leucine and isoleucine biosynthesis: 24, 53
- Pantothenate and CoA biosynthesis: 23, 64
- Histidine metabolism: 22, 60
- Naphthalene degradation: 22, 25
- Nicotinate and nicotinamide metabolism: 22, 50
- Fructose and mannose metabolism: 21, 58
- Limonene and pinene degradation: 21, 42
- Fatty acid elongation: 20, 59
- Terpenoid backbone biosynthesis: 19, 37
- Lipopolysaccharide biosynthesis: 19, 26
- Toluene degradation: 19, 35
- beta-Alanine metabolism: 18, 43
- Lysine biosynthesis: 18, 44
- Galactose metabolism: 16, 27
- Lysine degradation: 16, 47
- Sulfur metabolism: 16, 61
- Biotin metabolism: 16, 27
- Xylene degradation: 15, 20
- Vitamin B6 metabolism: 15, 12
- Peptidoglycan biosynthesis: 14, 24
- Chloroalkane and chloroalkene degradation: 14, 59
- Cyanoamino acid metabolism: 13, 26
- Riboflavin metabolism: 13, 20
- Inositol phosphate metabolism: 12, 20
- Pentose and glucuronate interconversions: 12, 26
- Ascorbate and aldarate metabolism: 11, 32
- Atrazine degradation: 11, 25
- Selenocompound metabolism: 11, 26
- Glycerolipid metabolism: 11, 31
- Thiamine metabolism: 11, 16
- Geraniol degradation: 10, 30
- Styrene degradation: 10, 51
- Bisphenol degradation: 10, 37
- alpha-Linolenic acid metabolism: 9, 33
- Dioxin degradation: 8, 18
- Streptomycin biosynthesis: 8, 20
- D-Glutamine and D-glutamate metabolism: 7, 30
- C5-Branched dibasic acid metabolism: 7, 23
- Tropane, piperidine and pyridine alkaloid biosynthesis: 7, 13
- Fluorobenzoate degradation: 7, 12
- Phosphonate and phosphinate metabolism: 7, 13
- Flavonoid biosynthesis: 7, 2
- Steroid hormone biosynthesis: 7, 2
- Taurine and hypotaurine metabolism: 6, 29
- Phenylpropanoid biosynthesis: 6, 5
- Steroid degradation: 6, 1
- Caprolactam degradation: 5, 20
- Synthesis and degradation of ketone bodies: 4, 17
- Glucosinolate biosynthesis: 4, 5
- D-Arginine and D-ornithine metabolism: 4, 2
- Polyketide sugar unit biosynthesis: 4, 12
- Nitrotoluene degradation: 4, 25
- Lipoic acid metabolism: 4, 2
- Isoquinoline alkaloid biosynthesis: 3, 14
- D-Alanine metabolism: 3, 8
- Arachidonic acid metabolism: 3, 14
- Sesquiterpenoid and triterpenoid biosynthesis: 3, 2
- Retinol metabolism: 3, 11
- Biosynthesis of siderophore group nonribosomal peptides: 3, 5
- Novobiocin biosynthesis: 2, 9
- Butirosin and neomycin biosynthesis: 2, 6
- Ethylbenzene degradation: 2, 13
- Primary bile acid biosynthesis: 2, 3
- Ether lipid metabolism: 2, 3
- Monoterpenoid biosynthesis: 2, 0
- Benzoxazinoid biosynthesis: 1, 3
- Biosynthesis of vancomycin group antibiotics: 1, 4
- Tetracycline biosynthesis: 1, 5
- Aflatoxin biosynthesis: 1, 5
- Zeatin biosynthesis: 1, 1
- N-Glycan biosynthesis: 1, 1
- Penicillin and cephalosporin biosynthesis: 1, 4
- Stilbenoid, diarylheptanoid and gingerol biosynthesis: 1, 11
- Biosynthesis of ansamycins: 1, 7
- Insect hormone biosynthesis: 1, 0
- Linoleic acid metabolism: 1, 2

Biomass reaction BIOMASS_REACTION: glycine + L-tyrosine zwitterion + L-aspartate(1-) + L-lysinium(1+) + L-threonine zwitterion + L-isoleucine zwitterion + L-leucine zwitterion + L-valine zwitterion + L-argininium(1+) + L-asparagine zwitterion + glutamate(1-) + L-glutamine zwitterion + L-proline + L-histidine zwitterion + L-alanine zwitterion + L-serine + L-cysteine zwitterion + L-methionine zwitterion + L-phenylalanine + L-tryptophan zwitterion + AMP + GMP(3-) + CMP + UMP(2-) + dAMP + dGMP(2-) + dCMP(2-) + dTMP + glycogen + ATP => ADP + phosphate + biomass